AGORA2 Acinetobacter baumannii AB 2008 23 07 01 7, a genome-scale metabolic model of Acinetobacter baumannii AB 2008 23 07 01 7: subsystems with one or two reactions

1. Salicylate hydroxylase (EC 1.14.13.1)
   1-Hydroxy-2-naphthoate + 2 H+ + NADH + O2 => 1,2-Naphthalenediol + CO2 + H2O + NAD+  (cytosol)
   Genes: Acinetobacter_baumannii_AB_2008_23_07_01_7__.RAST.CDS.2550 or Acinetobacter_baumannii_AB_2008_23_07_01_7__.RAST.CDS.748
2. salicylate,NADH:oxygen oxidoreductase (1-hydroxylating, decarboxylating), EC 1.14.13.1
   H+ + NADH + O2 + Salicylic acid, o-Hydroxybenzoic acid => Catechol + CO2 + H2O + NAD+  (cytosol)
   Genes: Acinetobacter_baumannii_AB_2008_23_07_01_7__.RAST.CDS.748 or Acinetobacter_baumannii_AB_2008_23_07_01_7__.RAST.CDS.2550
Subsystem: Polycyclic aromatic hydrocarbon degradation

1. 3-Hydroxypropionyl-CoA hydro-lyase
   3-hydroxypropanoyl-CoA(4-) <=> H2O + acryloyl-CoA(4-)  (cytosol)
   Genes: Acinetobacter_baumannii_AB_2008_23_07_01_7__.RAST.CDS.1631 or Acinetobacter_baumannii_AB_2008_23_07_01_7__.RAST.CDS.669 or Acinetobacter_baumannii_AB_2008_23_07_01_7__.RAST.CDS.2113 or Acinetobacter_baumannii_AB_2008_23_07_01_7__.RAST.CDS.615 or Acinetobacter_baumannii_AB_2008_23_07_01_7__.RAST.CDS.1437 or Acinetobacter_baumannii_AB_2008_23_07_01_7__.RAST.CDS.3742 or Acinetobacter_baumannii_AB_2008_23_07_01_7__.RAST.CDS.2476
Subsystem: Carbon fixation pathways in prokaryotes

1. 4-Nitrophenyl phosphate phosphohydrolase, EC 3.1.3.1, 3.1.3.2, 3.1.3.41
   4-nitrophenyl phosphate(2-) + H2O => H+ + phosphate + 4-Hydroxynitrobenzene, p-Nitrophenol  (cytosol)
   Genes: Acinetobacter_baumannii_AB_2008_23_07_01_7__.RAST.CDS.1196
Subsystem: Aminobenzoate degradation

1. 2 aminoethylphosphonate pyruvate transaminase, EC 2.6.1.37
   (2-Aminoethyl)phosphonate + Pyruvate => L-alanine + Phosphonoacetaldehyde  (cytosol)
   Genes: Acinetobacter_baumannii_AB_2008_23_07_01_7__.RAST.CDS.2482
Subsystem: Phosphonate and phosphinate metabolism

1. L-Arabinonate hydro-lyase, EC 4.2.1.25
   L-Arabinonate <=> 2-Dehydro-3-deoxy-L-pentonate + H2O  (cytosol)
   Genes: Acinetobacter_baumannii_AB_2008_23_07_01_7__.RAST.CDS.1678
Subsystem: Ascorbate and aldarate metabolism

1. Glucose-1-Phosphate Thymidylyltransferase, EC 2.7.7.24
   dTTP + D-Glucose 1-phosphate + H+ => dTDP-glucose(2-) + Diphosphate  (cytosol)
2. DTDPglucose 4, 6-Dehydratase, EC 4.2.1.46
   dTDP-glucose(2-) => dTDP-4-dehydro-6-deoxy-alpha-D-glucose(2-) + H2O  (cytosol)
Subsystem: Nucleotide sugar metabolism

1. UTP-Glucose-1-Phosphate Uridylyltransferase, EC 2.7.7.9
   D-Glucose 1-phosphate + H+ + UTP <=> Diphosphate + UDPglucose  (cytosol)
   Genes: Acinetobacter_baumannii_AB_2008_23_07_01_7__.RAST.CDS.833
2. UDPglucose 4-Epimerase, EC 5.1.3.2
   UDPglucose <=> UDP-D-galactose(2-)  (cytosol)
   Genes: Acinetobacter_baumannii_AB_2008_23_07_01_7__.RAST.CDS.836 or Acinetobacter_baumannii_AB_2008_23_07_01_7__.RAST.CDS.986
Subsystem: Galactose metabolism

1. glutamyl-tRNA reductase, EC 1.2.1.70
   L-Glutamyl-tRNA(Glu) + H+ + NADPH => L-Glutamate 1-semialdehyde + NADP+ + tRNA (Glu)  (cytosol)
   Genes: Acinetobacter_baumannii_AB_2008_23_07_01_7__.RAST.CDS.2159
2. Glutamyl-tRNA synthetase, EC 6.1.1.17
   ATP + L-glutamate + tRNA (Glu) => AMP + L-Glutamyl-tRNA(Glu) + Diphosphate  (cytosol)
   Genes: Acinetobacter_baumannii_AB_2008_23_07_01_7__.RAST.CDS.402
Subsystem: tRNA Charging

1. Carboxylic Acid Dissociation, EC 4.2.1.1
   CO2 + H2O <=> H+ + Bicarbonate  (cytosol)
   Genes: Acinetobacter_baumannii_AB_2008_23_07_01_7__.RAST.CDS.1129 or Acinetobacter_baumannii_AB_2008_23_07_01_7__.RAST.CDS.421
Subsystem: Miscellaneous

1. isochorismatase, EC 3.3.2.1
   H2O + Isochorismate => 2,3-Dihydro-2,3-dihydroxybenzoate + Pyruvate  (cytosol)
   Genes: Acinetobacter_baumannii_AB_2008_23_07_01_7__.RAST.CDS.154
Subsystem: Biosynthesis of siderophore group nonribosomal peptides

1. Indole-3-pyruvate decarboxylase, EC 4.1.1.43, 4.1.1.74
   H+ + Indolepyruvate <=> CO2 + indol-3-ylacetaldehyde  (cytosol)
   Genes: Acinetobacter_baumannii_AB_2008_23_07_01_7__.RAST.CDS.1977
Subsystem: Transport, extracellular

1. phosphonoacetaldehyde hydrolase, EC 3.11.1.1
   H2O + Phosphonoacetaldehyde => Acetaldehyde + phosphate  (cytosol)
   Genes: Acinetobacter_baumannii_AB_2008_23_07_01_7__.RAST.CDS.2481
Subsystem: Aminophosphonate metabolism

1. Inorganic Diphosphatase, EC 3.6.1.1
   H2O + Diphosphate => H+ + 2 phosphate  (cytosol)
   Genes: Acinetobacter_baumannii_AB_2008_23_07_01_7__.RAST.CDS.907
Subsystem: Oxidative phosphorylation

1. alpha,alpha-trehalose-phosphate synthase (UDP-forming), EC 2.4.1.15
   D-Glucose 6-phosphate + UDPglucose => H+ + alpha,alpha-Trehalose 6-phosphate + UDP  (cytosol)
   Genes: Acinetobacter_baumannii_AB_2008_23_07_01_7__.RAST.CDS.2657
2. trehalose-phosphatase, EC 3.1.3.12
   H2O + alpha,alpha-Trehalose 6-phosphate => phosphate + Trehalose  (cytosol)
   Genes: Acinetobacter_baumannii_AB_2008_23_07_01_7__.RAST.CDS.2656
Subsystem: Starch and sucrose metabolism